# Metabolic pathways - Barrientosiimonas endolithica (part 1 of 7)
KEGG pathway bei01100
Organism: Barrientosiimonas endolithica (Prokaryotes > Bacteria > Actinomycetota > Barrientosiimonas)
Projected from a reference pathway through KEGG orthologs, so not all of it need apply to this organism.
Class: Pathway map

[beta-Oxidation (module M00087, complete in this genome)]
(1) Palmitoyl-CoA <=> trans-Hexadec-2-enoyl-CoA. Palmitoyl-CoA + FAD <=> trans-Hexadec-2-enoyl-CoA + FADH2 (R01279, EC 1.3.3.6, 1.3.8.7, 1.3.8.8). Catalysed by acyl-CoA oxidase: GCM100_05670; acyl-CoA dehydrogenase: GCM100_13000, GCM100_21750; long-chain-acyl-CoA dehydrogenase: acd (GCM100_05340).
(2) trans-Hexadec-2-enoyl-CoA <=> (S)-3-Hydroxyhexadecanoyl-CoA. (S)-3-Hydroxyhexadecanoyl-CoA <=> trans-Hexadec-2-enoyl-CoA + H2O (R04738, EC 4.2.1.17). Catalysed by enoyl-CoA hydratase: GCM100_09580; 3-hydroxyacyl-CoA dehydrogenase / enoyl-CoA hydratase / 3-hydroxybutyryl-CoA epimerase: GCM100_05320.
(3) (S)-3-Hydroxyhexadecanoyl-CoA <=> 3-Oxopalmitoyl-CoA. (S)-3-Hydroxyhexadecanoyl-CoA + NAD+ <=> 3-Oxopalmitoyl-CoA + NADH + H+ (R04737, EC 1.1.1.35). Catalysed by 3-hydroxyacyl-CoA dehydrogenase / enoyl-CoA hydratase / 3-hydroxybutyryl-CoA epimerase: GCM100_05320.
(4) 3-Oxopalmitoyl-CoA <=> Tetradecanoyl-CoA + Acetyl-CoA. Tetradecanoyl-CoA + Acetyl-CoA <=> CoA + 3-Oxopalmitoyl-CoA (R03991, EC 2.3.1.16). Catalysed by acetyl-CoA acyltransferase: fadA (GCM100_14980).
(5) Tetradecanoyl-CoA <=> trans-Tetradec-2-enoyl-CoA. Tetradecanoyl-CoA + FAD <=> trans-Tetradec-2-enoyl-CoA + FADH2 (R03990, EC 1.3.3.6, 1.3.8.7, 1.3.8.8). Catalysed by acyl-CoA oxidase: GCM100_05670; acyl-CoA dehydrogenase: GCM100_13000, GCM100_21750; long-chain-acyl-CoA dehydrogenase: acd.
(6) trans-Tetradec-2-enoyl-CoA <=> (S)-3-Hydroxytetradecanoyl-CoA. (S)-3-Hydroxytetradecanoyl-CoA <=> trans-Tetradec-2-enoyl-CoA + H2O (R04740, EC 4.2.1.17). Catalysed by enoyl-CoA hydratase: GCM100_09580; 3-hydroxyacyl-CoA dehydrogenase / enoyl-CoA hydratase / 3-hydroxybutyryl-CoA epimerase: GCM100_05320.
(7) (S)-3-Hydroxytetradecanoyl-CoA <=> 3-Oxotetradecanoyl-CoA. (S)-3-Hydroxytetradecanoyl-CoA + NAD+ <=> 3-Oxotetradecanoyl-CoA + NADH (R04739, EC 1.1.1.35). Catalysed by 3-hydroxyacyl-CoA dehydrogenase / enoyl-CoA hydratase / 3-hydroxybutyryl-CoA epimerase: GCM100_05320.
(8) 3-Oxotetradecanoyl-CoA <=> Lauroyl-CoA + Acetyl-CoA. Lauroyl-CoA + Acetyl-CoA <=> CoA + 3-Oxotetradecanoyl-CoA (R03858, EC 2.3.1.16). Catalysed by acetyl-CoA acyltransferase: fadA.
(9) Lauroyl-CoA <=> 2-trans-Dodecenoyl-CoA. Lauroyl-CoA + FAD <=> 2-trans-Dodecenoyl-CoA + FADH2 (R03857, EC 1.3.3.6, 1.3.8.7, 1.3.8.8). Catalysed by acyl-CoA oxidase: GCM100_05670; acyl-CoA dehydrogenase: GCM100_13000, GCM100_21750; long-chain-acyl-CoA dehydrogenase: acd.
(10) 2-trans-Dodecenoyl-CoA <=> (S)-3-Hydroxydodecanoyl-CoA. (S)-3-Hydroxydodecanoyl-CoA <=> 2-trans-Dodecenoyl-CoA + H2O (R04170, EC 4.2.1.17). Catalysed by enoyl-CoA hydratase: GCM100_09580; 3-hydroxyacyl-CoA dehydrogenase / enoyl-CoA hydratase / 3-hydroxybutyryl-CoA epimerase: GCM100_05320.
(11) (S)-3-Hydroxydodecanoyl-CoA <=> 3-Oxododecanoyl-CoA. (S)-3-Hydroxydodecanoyl-CoA + NAD+ <=> 3-Oxododecanoyl-CoA + NADH + H+ (R04741, EC 1.1.1.35). Catalysed by 3-hydroxyacyl-CoA dehydrogenase / enoyl-CoA hydratase / 3-hydroxybutyryl-CoA epimerase: GCM100_05320.
(12) 3-Oxododecanoyl-CoA <=> Decanoyl-CoA + Acetyl-CoA. Decanoyl-CoA + Acetyl-CoA <=> CoA + 3-Oxododecanoyl-CoA (R04742, EC 2.3.1.16). Catalysed by acetyl-CoA acyltransferase: fadA.
(13) Decanoyl-CoA <=> trans-Dec-2-enoyl-CoA. Decanoyl-CoA + FAD <=> trans-Dec-2-enoyl-CoA + FADH2 (R04754, EC 1.3.3.6, 1.3.8.7, 1.3.8.8). Catalysed by acyl-CoA oxidase: GCM100_05670; acyl-CoA dehydrogenase: GCM100_13000, GCM100_21750; long-chain-acyl-CoA dehydrogenase: acd.
(14) trans-Dec-2-enoyl-CoA <=> (S)-Hydroxydecanoyl-CoA. (S)-Hydroxydecanoyl-CoA <=> trans-Dec-2-enoyl-CoA + H2O (R04744, EC 4.2.1.17). Catalysed by enoyl-CoA hydratase: GCM100_09580; 3-hydroxyacyl-CoA dehydrogenase / enoyl-CoA hydratase / 3-hydroxybutyryl-CoA epimerase: GCM100_05320.
(15) (S)-Hydroxydecanoyl-CoA <=> 3-Oxodecanoyl-CoA. Reaction R04743. No gene is listed for this step.
(16) 3-Oxodecanoyl-CoA <=> Octanoyl-CoA + Acetyl-CoA. Octanoyl-CoA + Acetyl-CoA <=> CoA + 3-Oxodecanoyl-CoA (R03778, EC 2.3.1.16). Catalysed by acetyl-CoA acyltransferase: fadA.
(17) Octanoyl-CoA <=> trans-Oct-2-enoyl-CoA. Octanoyl-CoA + FAD <=> trans-Oct-2-enoyl-CoA + FADH2 (R03777, EC 1.3.3.6, 1.3.8.7, 1.3.8.8). Catalysed by acyl-CoA oxidase: GCM100_05670; acyl-CoA dehydrogenase: GCM100_13000, GCM100_21750; long-chain-acyl-CoA dehydrogenase: acd.
(18) trans-Oct-2-enoyl-CoA <=> (S)-3-Hydroxyoctanoyl-CoA. (S)-3-Hydroxyoctanoyl-CoA <=> trans-Oct-2-enoyl-CoA + H2O (R04746, EC 4.2.1.17). Catalysed by enoyl-CoA hydratase: GCM100_09580; 3-hydroxyacyl-CoA dehydrogenase / enoyl-CoA hydratase / 3-hydroxybutyryl-CoA epimerase: GCM100_05320.
(19) (S)-3-Hydroxyoctanoyl-CoA <=> 3-Oxooctanoyl-CoA. (S)-3-Hydroxyoctanoyl-CoA + NAD+ <=> 3-Oxooctanoyl-CoA + NADH + H+ (R04745, EC 1.1.1.35). Catalysed by 3-hydroxyacyl-CoA dehydrogenase / enoyl-CoA hydratase / 3-hydroxybutyryl-CoA epimerase: GCM100_05320.
(20) 3-Oxooctanoyl-CoA <=> Hexanoyl-CoA + Acetyl-CoA. Hexanoyl-CoA + Acetyl-CoA <=> CoA + 3-Oxooctanoyl-CoA (R04747, EC 2.3.1.16). Catalysed by acetyl-CoA acyltransferase: fadA.
(21) Hexanoyl-CoA <=> trans-Hex-2-enoyl-CoA. Hexanoyl-CoA + FAD <=> trans-Hex-2-enoyl-CoA + FADH2 (R04751, EC 1.3.3.6, 1.3.8.7, 1.3.8.8). Catalysed by acyl-CoA oxidase: GCM100_05670; acyl-CoA dehydrogenase: GCM100_13000, GCM100_21750; long-chain-acyl-CoA dehydrogenase: acd.
(22) trans-Hex-2-enoyl-CoA <=> (S)-Hydroxyhexanoyl-CoA. (S)-Hydroxyhexanoyl-CoA <=> trans-Hex-2-enoyl-CoA + H2O (R04749, EC 4.2.1.17). Catalysed by enoyl-CoA hydratase: GCM100_09580; 3-hydroxyacyl-CoA dehydrogenase / enoyl-CoA hydratase / 3-hydroxybutyryl-CoA epimerase: GCM100_05320.
(23) (S)-Hydroxyhexanoyl-CoA <=> 3-Oxohexanoyl-CoA. (S)-Hydroxyhexanoyl-CoA + NAD+ <=> 3-Oxohexanoyl-CoA + NADH + H+ (R04748, EC 1.1.1.35). Catalysed by 3-hydroxyacyl-CoA dehydrogenase / enoyl-CoA hydratase / 3-hydroxybutyryl-CoA epimerase: GCM100_05320.
(24) 3-Oxohexanoyl-CoA <=> Butanoyl-CoA + Acetyl-CoA. Acetyl-CoA + Butanoyl-CoA <=> CoA + 3-Oxohexanoyl-CoA (R01177, EC 2.3.1.16, 2.3.1.9). Catalysed by acetyl-CoA C-acetyltransferase: GCM100_05310, atoB (GCM100_05690), GCM100_09210, GCM100_28600, GCM100_37140; acetyl-CoA acyltransferase: fadA.
(25) Butanoyl-CoA <=> Crotonoyl-CoA. Butanoyl-CoA + FAD <=> FADH2 + Crotonoyl-CoA (R01175, EC 1.3.3.6, 1.3.8.7). Catalysed by acyl-CoA oxidase: GCM100_05670; acyl-CoA dehydrogenase: GCM100_13000, GCM100_21750.
(26) Crotonoyl-CoA <=> (S)-3-Hydroxybutanoyl-CoA. (S)-3-Hydroxybutanoyl-CoA <=> Crotonoyl-CoA + H2O (R03026, EC 4.2.1.17). Catalysed by enoyl-CoA hydratase: GCM100_09580; 3-hydroxyacyl-CoA dehydrogenase / enoyl-CoA hydratase / 3-hydroxybutyryl-CoA epimerase: GCM100_05320.
(27) (S)-3-Hydroxybutanoyl-CoA <=> Acetoacetyl-CoA. (S)-3-Hydroxybutanoyl-CoA + NAD+ <=> Acetoacetyl-CoA + NADH + H+ (R01975, EC 1.1.1.35). Catalysed by 3-hydroxyacyl-CoA dehydrogenase / enoyl-CoA hydratase / 3-hydroxybutyryl-CoA epimerase: GCM100_05320.
(28) Acetoacetyl-CoA <=> Acetyl-CoA. 2 Acetyl-CoA <=> CoA + Acetoacetyl-CoA (R00238, EC 2.3.1.16, 2.3.1.9). Catalysed by acetyl-CoA C-acetyltransferase: GCM100_05310, atoB, GCM100_09210, GCM100_28600, GCM100_37140; acetyl-CoA acyltransferase: fadA.

[Citrate cycle (TCA cycle, Krebs cycle) (module M00009, complete in this genome)]
(1) Acetyl-CoA + Oxaloacetate <=> Citrate. Citrate + CoA <=> Acetyl-CoA + H2O + Oxaloacetate (R00351, EC 2.3.3.1, 2.3.3.5). Catalysed by citrate synthase: gltA (GCM100_07520), GCM100_13360, GCM100_13380; 2-methylcitrate synthase: GCM100_16890.
(2) Citrate <=> Isocitrate. Citrate <=> cis-Aconitate + H2O (R01325, EC 4.2.1.3). Catalysed by aconitate hydratase A / 2-methylisocitrate dehydratase: GCM100_14810. Then: Isocitrate <=> cis-Aconitate + H2O (R01900, EC 4.2.1.3). Catalysed by aconitate hydratase A / 2-methylisocitrate dehydratase: GCM100_14810. Alternatively: Citrate <=> Isocitrate (R01324, EC 4.2.1.3). Catalysed by aconitate hydratase A / 2-methylisocitrate dehydratase: GCM100_14810.
(3) Isocitrate <=> 2-Oxoglutarate. Isocitrate + NADP+ <=> Oxalosuccinate + NADPH + H+ (R01899, EC 1.1.1.42). Catalysed by isocitrate dehydrogenase: icd (GCM100_27260). Then: Oxalosuccinate <=> 2-Oxoglutarate + CO2 (R00268, EC 1.1.1.42). Catalysed by isocitrate dehydrogenase: icd. Alternatively: Isocitrate + NADP+ <=> 2-Oxoglutarate + CO2 + NADPH + H+ (R00267, EC 1.1.1.42). Catalysed by isocitrate dehydrogenase: icd.
(4) 2-Oxoglutarate + Enzyme N6-(lipoyl)lysine => [Dihydrolipoyllysine-residue succinyltransferase] S-succinyldihydrolipoyllysine. 2-Oxoglutarate + Thiamin diphosphate <=> 3-Carboxy-1-hydroxypropyl-ThPP + CO2 (R00621, EC 1.2.4.2). Catalysed by multifunctional 2-oxoglutarate metabolism enzyme: kgd (GCM100_08650). Then: 3-Carboxy-1-hydroxypropyl-ThPP + Enzyme N6-(lipoyl)lysine <=> [Dihydrolipoyllysine-residue succinyltransferase] S-succinyldihydrolipoyllysine + Thiamin diphosphate (R03316, EC 1.2.4.2). Catalysed by multifunctional 2-oxoglutarate metabolism enzyme: kgd. Alternatively: 2-Oxoglutarate + Enzyme N6-(lipoyl)lysine <=> [Dihydrolipoyllysine-residue succinyltransferase] S-succinyldihydrolipoyllysine + CO2 (R01700, EC 1.2.4.2). Catalysed by multifunctional 2-oxoglutarate metabolism enzyme: kgd.
(5) [Dihydrolipoyllysine-residue succinyltransferase] S-succinyldihydrolipoyllysine => Succinyl-CoA + Enzyme N6-(dihydrolipoyl)lysine. Succinyl-CoA + Enzyme N6-(dihydrolipoyl)lysine <=> CoA + [Dihydrolipoyllysine-residue succinyltransferase] S-succinyldihydrolipoyllysine (R02570, EC 2.3.1.61). Catalysed by multifunctional 2-oxoglutarate metabolism enzyme: kgd.
(6) Enzyme N6-(dihydrolipoyl)lysine <=> Enzyme N6-(lipoyl)lysine. Enzyme N6-(dihydrolipoyl)lysine + NAD+ <=> Enzyme N6-(lipoyl)lysine + NADH + H+ (R07618, EC 1.8.1.4). Catalysed by dihydrolipoyl dehydrogenase: pdhD (GCM100_13610), lpdA (GCM100_20210).
  Alternative to steps 4-5: 2-Oxoglutarate <=> Succinyl-CoA. 2 Reduced ferredoxin + Succinyl-CoA + CO2 + 2 H+ <=> 2 Oxidized ferredoxin + 2-Oxoglutarate + CoA (R01197, EC 1.2.7.11, 1.2.7.3). Catalysed by 2-oxoglutarate/2-oxoacid ferredoxin oxidoreductase subunit alpha: GCM100_04740; 2-oxoglutarate/2-oxoacid ferredoxin oxidoreductase subunit beta: GCM100_04730.
(7) Succinyl-CoA <=> Succinate. ATP + Succinate + CoA <=> ADP + Orthophosphate + Succinyl-CoA (R00405, EC 6.2.1.5). Catalysed by succinyl-CoA synthetase alpha subunit: GCM100_27550; succinyl-CoA synthetase beta subunit: sucC (GCM100_27560).
(8) Succinate <=> Fumarate. Quinone + Succinate <=> Hydroquinone + Fumarate (R02164, EC 1.3.5.1). Catalysed by succinate dehydrogenase flavoprotein subunit: sdhA (GCM100_26830); succinate dehydrogenase iron-sulfur subunit: GCM100_26820; succinate dehydrogenase cytochrome b subunit: GCM100_26840.
(9) Fumarate <=> (S)-Malate. (S)-Malate <=> Fumarate + H2O (R01082, EC 4.2.1.2). Catalysed by fumarate hydratase, class I: GCM100_06840; fumarate hydratase, class II: fumC (GCM100_28320).
(10) (S)-Malate <=> Oxaloacetate. (S)-Malate + NAD+ <=> Oxaloacetate + NADH + H+ (R00342, EC 1.1.1.37). Catalysed by malate dehydrogenase: mdh (GCM100_27450).

[Pentose phosphate pathway (Pentose phosphate cycle) (module M00004, complete in this genome)]
(1) beta-D-Glucose 6-phosphate <=> D-Glucono-1,5-lactone 6-phosphate. beta-D-Glucose 6-phosphate + NADP+ <=> D-Glucono-1,5-lactone 6-phosphate + NADPH + H+ (R02736, EC 1.1.1.363, 1.1.1.49). Catalysed by glucose-6-phosphate 1-dehydrogenase: zwf (GCM100_18170). Alternatively: beta-D-Glucose 6-phosphate + NAD+ <=> D-Glucono-1,5-lactone 6-phosphate + NADH + H+ (R10907, EC 1.1.1.363). Catalysed by glucose-6-phosphate 1-dehydrogenase: zwf.
(2) D-Glucono-1,5-lactone 6-phosphate <=> 6-Phospho-D-gluconate. D-Glucono-1,5-lactone 6-phosphate + H2O <=> 6-Phospho-D-gluconate (R02035, EC 3.1.1.31). Catalysed by 6-phosphogluconolactonase: pgl (GCM100_18190).
(3) 6-Phospho-D-gluconate <=> D-Ribulose 5-phosphate. 6-Phospho-D-gluconate + NADP+ <=> D-Ribulose 5-phosphate + CO2 + NADPH + H+ (R01528, EC 1.1.1.44). Catalysed by 6-phosphogluconate dehydrogenase: gnd (GCM100_35940). Alternatively: 6-Phospho-D-gluconate + NAD+ <=> D-Ribulose 5-phosphate + CO2 + NADH + H+ (R10221, EC 1.1.1.343). Catalysed by 6-phosphogluconate dehydrogenase: gnd.
(4) D-Ribulose 5-phosphate <=> D-Xylulose 5-phosphate (R01529, EC 5.1.3.1). Catalysed by ribulose-phosphate 3-epimerase: GCM100_19190.
(5) From the product of step 3: D-Ribulose 5-phosphate <=> D-Ribose 5-phosphate. D-Ribose 5-phosphate <=> D-Ribulose 5-phosphate (R01056, EC 5.3.1.6). Catalysed by ribose 5-phosphate isomerase B: GCM100_10610.
(6) D-Ribose 5-phosphate + D-Xylulose 5-phosphate <=> Sedoheptulose 7-phosphate + D-Glyceraldehyde 3-phosphate. Sedoheptulose 7-phosphate + D-Glyceraldehyde 3-phosphate <=> D-Ribose 5-phosphate + D-Xylulose 5-phosphate (R01641, EC 2.2.1.1). Catalysed by transketolase: GCM100_05240, y4mN (GCM100_05250), tktA (GCM100_18140), tkt (GCM100_30930), tktB (GCM100_30940).
(7) Sedoheptulose 7-phosphate + D-Glyceraldehyde 3-phosphate <=> D-Erythrose 4-phosphate + D-Fructose 6-phosphate (R08575, EC 2.2.1.2). Catalysed by transaldolase: talA (GCM100_18150).
(8) D-Erythrose 4-phosphate + D-Xylulose 5-phosphate <=> D-Fructose 6-phosphate + D-Glyceraldehyde 3-phosphate. D-Fructose 6-phosphate + D-Glyceraldehyde 3-phosphate <=> D-Erythrose 4-phosphate + D-Xylulose 5-phosphate (R01067, EC 2.2.1.1). Catalysed by transketolase: GCM100_05240, y4mN, tktA, tkt, tktB.
(9) D-Fructose 6-phosphate <=> alpha-D-Glucose 6-phosphate. alpha-D-Glucose 6-phosphate <=> D-Fructose 6-phosphate (R13199, EC 5.3.1.9). Catalysed by glucose-6-phosphate isomerase: pgi (GCM100_18160).
(10) alpha-D-Glucose 6-phosphate <=> beta-D-Glucose 6-phosphate (R02739, EC 5.3.1.9). Catalysed by glucose-6-phosphate isomerase: pgi.

[Valine/isoleucine biosynthesis, pyruvate => valine / 2-oxobutanoate => isoleucine (module M00019, complete in this genome)]
(1) Pyruvate <=> (S)-2-Acetolactate. (S)-2-Acetolactate + CO2 <=> 2 Pyruvate (R00226, EC 2.2.1.6). Catalysed by acetolactate synthase I/II/III large subunit: GCM100_09900, ilvX (GCM100_23320); acetolactate synthase I/III small subunit: ilvH (GCM100_09910).
(2) (S)-2-Acetolactate <=> 3-Hydroxy-3-methyl-2-oxobutanoic acid (R05071, EC 1.1.1.86). Catalysed by ketol-acid reductoisomerase: ilvC (GCM100_09920).
(3) 3-Hydroxy-3-methyl-2-oxobutanoic acid => (R)-2,3-Dihydroxy-3-methylbutanoate. (R)-2,3-Dihydroxy-3-methylbutanoate + NADP+ <=> 3-Hydroxy-3-methyl-2-oxobutanoic acid + NADPH + H+ (R04440, EC 1.1.1.86). Catalysed by ketol-acid reductoisomerase: ilvC.
  Alternative to steps 2-3: (S)-2-Acetolactate => (R)-2,3-Dihydroxy-3-methylbutanoate. (R)-2,3-Dihydroxy-3-methylbutanoate + NADP+ <=> (S)-2-Acetolactate + NADPH + H+ (R04439, EC 1.1.1.86). Catalysed by ketol-acid reductoisomerase: ilvC.
(4) (R)-2,3-Dihydroxy-3-methylbutanoate <=> 3-Methyl-2-oxobutanoic acid. (R)-2,3-Dihydroxy-3-methylbutanoate <=> 3-Methyl-2-oxobutanoic acid + H2O (R04441, EC 4.2.1.9). Catalysed by dihydroxy-acid dehydratase: ilvD (GCM100_09820).
(5) 3-Methyl-2-oxobutanoic acid <=> L-Valine. L-Valine + 2-Oxoglutarate <=> 3-Methyl-2-oxobutanoic acid + L-Glutamate (R01214, EC 2.6.1.42). Catalysed by branched-chain amino acid aminotransferase: ilvE (GCM100_09990), GCM100_17590.
(6) New starting compound: 2-Oxobutanoate <=> (S)-2-Aceto-2-hydroxybutanoate. Pyruvate + 2-Oxobutanoate <=> (S)-2-Aceto-2-hydroxybutanoate + CO2 (R08648, EC 2.2.1.6). Catalysed by acetolactate synthase I/II/III large subunit: GCM100_09900, ilvX; acetolactate synthase I/III small subunit: ilvH.
(7) (S)-2-Aceto-2-hydroxybutanoate <=> (R)-3-Hydroxy-3-methyl-2-oxopentanoate (R05069, EC 1.1.1.86). Catalysed by ketol-acid reductoisomerase: ilvC.
(8) (R)-3-Hydroxy-3-methyl-2-oxopentanoate => (R)-2,3-Dihydroxy-3-methylpentanoate. (R)-2,3-Dihydroxy-3-methylpentanoate + NADP+ <=> (R)-3-Hydroxy-3-methyl-2-oxopentanoate + NADPH + H+ (R05068, EC 1.1.1.86). Catalysed by ketol-acid reductoisomerase: ilvC.
(9) (R)-2,3-Dihydroxy-3-methylpentanoate <=> (S)-3-Methyl-2-oxopentanoic acid. (R)-2,3-Dihydroxy-3-methylpentanoate <=> (S)-3-Methyl-2-oxopentanoic acid + H2O (R05070, EC 4.2.1.9). Catalysed by dihydroxy-acid dehydratase: ilvD.
(10) (S)-3-Methyl-2-oxopentanoic acid <=> L-Isoleucine. L-Isoleucine + 2-Oxoglutarate <=> (S)-3-Methyl-2-oxopentanoic acid + L-Glutamate (R02199, EC 2.6.1.42). Catalysed by branched-chain amino acid aminotransferase: ilvE, GCM100_17590.

[Glycolysis (Embden-Meyerhof pathway), glucose => pyruvate (module M00001, complete in this genome)]
(1) alpha-D-Glucose <=> alpha-D-Glucose 6-phosphate. ATP + alpha-D-Glucose <=> ADP + alpha-D-Glucose 6-phosphate (R01786, EC 2.7.1.2). Catalysed by glucokinase: GCM100_14190, GCM100_34720. Alternatively: Polyphosphate + alpha-D-Glucose <=> Polyphosphate + alpha-D-Glucose 6-phosphate (R02189, EC 2.7.1.63). Catalysed by polyphosphate glucokinase: ppgK (GCM100_20480).
(2) alpha-D-Glucose 6-phosphate <=> D-Fructose 6-phosphate. Reaction R13199 (pgi), as in step 9 of module M00004.
(3) D-Fructose 6-phosphate <=> D-Fructose 1,6-bisphosphate. ATP + D-Fructose 6-phosphate <=> ADP + D-Fructose 1,6-bisphosphate (R00756, EC 2.7.1.11). Catalysed by ATP-dependent phosphofructokinase / diphosphate-dependent phosphofructokinase: pfkA (GCM100_34270).
(4) D-Fructose 1,6-bisphosphate <=> Glycerone phosphate + D-Glyceraldehyde 3-phosphate (R01068, EC 4.1.2.13). Catalysed by fructose-bisphosphate aldolase, class II: fbaA_1 (GCM100_32430), fbaA_2 (GCM100_34740).
(5) Glycerone phosphate <=> D-Glyceraldehyde 3-phosphate. D-Glyceraldehyde 3-phosphate <=> Glycerone phosphate (R01015, EC 5.3.1.1). Catalysed by triosephosphate isomerase (TIM): tpiA (GCM100_18220).
(6) D-Glyceraldehyde 3-phosphate <=> 3-Phospho-D-glyceroyl phosphate. D-Glyceraldehyde 3-phosphate + Orthophosphate + NAD+ <=> 3-Phospho-D-glyceroyl phosphate + NADH + H+ (R01061, EC 1.2.1.12). Catalysed by glyceraldehyde 3-phosphate dehydrogenase (phosphorylating): gapA (GCM100_18240).
(7) 3-Phospho-D-glyceroyl phosphate <=> 3-Phospho-D-glycerate. ATP + 3-Phospho-D-glycerate <=> ADP + 3-Phospho-D-glyceroyl phosphate (R01512, EC 2.7.2.3). Catalysed by phosphoglycerate kinase: pgk (GCM100_18230).
(8) 3-Phospho-D-glycerate <=> 2-Phospho-D-glycerate. 2-Phospho-D-glycerate <=> 3-Phospho-D-glycerate (R01518, EC 5.4.2.11). Catalysed by 2,3-bisphosphoglycerate-dependent phosphoglycerate mutase: gpm (GCM100_31350).
(9) 2-Phospho-D-glycerate <=> Phosphoenolpyruvate. 2-Phospho-D-glycerate <=> Phosphoenolpyruvate + H2O (R00658, EC 4.2.1.11). Catalysed by enolase 1/2/3: eno1 (GCM100_28760).
(10) Phosphoenolpyruvate <=> Pyruvate. ATP + Pyruvate <=> ADP + Phosphoenolpyruvate (R00200, EC 2.7.1.40). Catalysed by pyruvate kinase: GCM100_18840.

[Lysine biosynthesis, succinyl-DAP pathway, aspartate => lysine (module M00016, complete in this genome)]
(1) L-Aspartate <=> 4-Phospho-L-aspartate. ATP + L-Aspartate <=> ADP + 4-Phospho-L-aspartate (R00480, EC 2.7.2.4). Catalysed by aspartate kinase: GCM100_01770, GCM100_37700.
(2) 4-Phospho-L-aspartate <=> L-Aspartate 4-semialdehyde. L-Aspartate 4-semialdehyde + Orthophosphate + NADP+ <=> 4-Phospho-L-aspartate + NADPH + H+ (R02291, EC 1.2.1.11). Catalysed by aspartate-semialdehyde dehydrogenase: asd_1 (GCM100_01780), asd_2 (GCM100_01790).
(3) L-Aspartate 4-semialdehyde <=> (2S,4S)-4-Hydroxy-2,3,4,5-tetrahydrodipicolinate. L-Aspartate 4-semialdehyde + Pyruvate <=> (2S,4S)-4-Hydroxy-2,3,4,5-tetrahydrodipicolinate + H2O (R10147, EC 4.3.3.7). Catalysed by 4-hydroxy-tetrahydrodipicolinate synthase: dapA (GCM100_11290).
(4) (2S,4S)-4-Hydroxy-2,3,4,5-tetrahydrodipicolinate <=> 2,3,4,5-Tetrahydrodipicolinate. 2,3,4,5-Tetrahydrodipicolinate + NAD+ + H2O <=> (2S,4S)-4-Hydroxy-2,3,4,5-tetrahydrodipicolinate + NADH + H+ (R04198, EC 1.17.1.8). Catalysed by 4-hydroxy-tetrahydrodipicolinate reductase: dapB (GCM100_11020). Alternatively: 2,3,4,5-Tetrahydrodipicolinate + NADP+ + H2O <=> (2S,4S)-4-Hydroxy-2,3,4,5-tetrahydrodipicolinate + NADPH + H+ (R04199, EC 1.17.1.8). Catalysed by 4-hydroxy-tetrahydrodipicolinate reductase: dapB.
(5) 2,3,4,5-Tetrahydrodipicolinate <=> N-Succinyl-2-L-amino-6-oxoheptanedioate. Succinyl-CoA + 2,3,4,5-Tetrahydrodipicolinate + H2O <=> CoA + N-Succinyl-2-L-amino-6-oxoheptanedioate (R04365, EC 2.3.1.117). Catalysed by 2,3,4,5-tetrahydropyridine-2,6-dicarboxylate N-succinyltransferase: GCM100_07550.
(6) N-Succinyl-2-L-amino-6-oxoheptanedioate <=> N-Succinyl-LL-2,6-diaminoheptanedioate. N-Succinyl-LL-2,6-diaminoheptanedioate + 2-Oxoglutarate <=> N-Succinyl-2-L-amino-6-oxoheptanedioate + L-Glutamate (R04475, EC 2.6.1.17). Catalysed by acetylornithine/N-succinyldiaminopimelate aminotransferase: argD (GCM100_19990); N-succinyldiaminopimelate aminotransferase: GCM100_22990.
(7) N-Succinyl-LL-2,6-diaminoheptanedioate <=> LL-2,6-Diaminoheptanedioate. N-Succinyl-LL-2,6-diaminoheptanedioate + H2O <=> Succinate + LL-2,6-Diaminoheptanedioate (R02734, EC 3.5.1.18). Catalysed by succinyl-diaminopimelate desuccinylase: dapE (GCM100_07570).
(8) LL-2,6-Diaminoheptanedioate <=> meso-2,6-Diaminoheptanedioate (R02735, EC 5.1.1.7). Catalysed by diaminopimelate epimerase: GCM100_11870.
(9) meso-2,6-Diaminoheptanedioate <=> L-Lysine. meso-2,6-Diaminoheptanedioate <=> L-Lysine + CO2 (R00451, EC 4.1.1.20). Catalysed by diaminopimelate decarboxylase: lysA (GCM100_08740).

[Gluconeogenesis, oxaloacetate => fructose-6P (module M00003, complete in this genome)]
(1) Oxaloacetate <=> Phosphoenolpyruvate. GTP + Oxaloacetate <=> GDP + Phosphoenolpyruvate + CO2 (R00431, EC 4.1.1.32). Catalysed by phosphoenolpyruvate carboxykinase (GTP): pckA (GCM100_01010). Alternatively: ITP + Oxaloacetate <=> IDP + Phosphoenolpyruvate + CO2 (R00726, EC 4.1.1.32). Catalysed by phosphoenolpyruvate carboxykinase (GTP): pckA.
(2) Phosphoenolpyruvate <=> 2-Phospho-D-glycerate. Reaction R00658 (eno1), as in step 9 of module M00001.
(3) 2-Phospho-D-glycerate <=> 3-Phospho-D-glycerate. Reaction R01518 (gpm), as in step 8 of module M00001.
(4) 3-Phospho-D-glycerate <=> 3-Phospho-D-glyceroyl phosphate. Reaction R01512 (pgk), as in step 7 of module M00001.
(5) 3-Phospho-D-glyceroyl phosphate <=> D-Glyceraldehyde 3-phosphate. Reaction R01061 (gapA), as in step 6 of module M00001.
(6) D-Glyceraldehyde 3-phosphate <=> Glycerone phosphate. Reaction R01015 (tpiA), as in step 5 of module M00001.
(7) Glycerone phosphate + D-Glyceraldehyde 3-phosphate <=> D-Fructose 1,6-bisphosphate. Reaction R01068 (fbaA_1, fbaA_2), as in step 4 of module M00001.
(8) D-Fructose 1,6-bisphosphate <=> D-Fructose 6-phosphate. D-Fructose 1,6-bisphosphate + H2O <=> D-Fructose 6-phosphate + Orthophosphate (R00762, EC 3.1.3.11). Catalysed by fructose-1,6-bisphosphatase II: GCM100_06910.

[Deoxyribonucleotide biosynthesis, ADP/GDP/CDP/UDP => dATP/dGTP/dCTP/dUTP (module M00053, complete in this genome)]
(1) ADP <=> dADP. dADP + Thioredoxin disulfide + H2O <=> Thioredoxin + ADP (R02017, EC 1.17.4.1). Catalysed by ribonucleoside-diphosphate reductase alpha chain: GCM100_02780, GCM100_12120; ribonucleoside-diphosphate reductase beta chain: nrdB (GCM100_02770).
(2) dADP <=> dATP. ATP + dADP <=> ADP + dATP (R01137, EC 2.7.4.6). Catalysed by nucleoside-diphosphate kinase: ndk (GCM100_10820).
(3) New starting compound: GDP <=> dGDP. dGDP + Thioredoxin disulfide + H2O <=> GDP + Thioredoxin (R02019, EC 1.17.4.1). Catalysed by ribonucleoside-diphosphate reductase alpha chain: GCM100_02780, GCM100_12120; ribonucleoside-diphosphate reductase beta chain: nrdB.
(4) dGDP <=> dGTP. ATP + dGDP <=> ADP + dGTP (R01857, EC 2.7.4.6). Catalysed by nucleoside-diphosphate kinase: ndk.
(5) New starting compound: CDP <=> dCDP. dCDP + Thioredoxin disulfide + H2O <=> Thioredoxin + CDP (R02024, EC 1.17.4.1). Catalysed by ribonucleoside-diphosphate reductase alpha chain: GCM100_02780, GCM100_12120; ribonucleoside-diphosphate reductase beta chain: nrdB.
(6) dCDP <=> dCTP. ATP + dCDP <=> ADP + dCTP (R02326, EC 2.7.4.6). Catalysed by nucleoside-diphosphate kinase: ndk.
(7) New starting compound: UDP <=> dUDP. dUDP + Thioredoxin disulfide + H2O <=> Thioredoxin + UDP (R02018, EC 1.17.4.1). Catalysed by ribonucleoside-diphosphate reductase alpha chain: GCM100_02780, GCM100_12120; ribonucleoside-diphosphate reductase beta chain: nrdB.
(8) dUDP <=> dUTP. ATP + dUDP <=> ADP + dUTP (R02331, EC 2.7.4.6). Catalysed by nucleoside-diphosphate kinase: ndk.

[UDP-MurNAc biosynthesis, Fru-6P => UDP-MurNAc (module M00995, complete in this genome)]
(1) D-Fructose 6-phosphate <=> D-Glucosamine 6-phosphate. L-Glutamine + D-Fructose 6-phosphate <=> L-Glutamate + D-Glucosamine 6-phosphate (R00768, EC 2.6.1.16). Catalysed by glutamine---fructose-6-phosphate transaminase (isomerizing): glmS_1 (GCM100_28280), glmS_2 (GCM100_33740).
(2) D-Glucosamine 6-phosphate <=> alpha-D-Glucosamine 1-phosphate. alpha-D-Glucosamine 1-phosphate <=> D-Glucosamine 6-phosphate (R02060, EC 5.4.2.10). Catalysed by phosphoglucosamine mutase: glmM (GCM100_06710).
(3) alpha-D-Glucosamine 1-phosphate <=> N-Acetyl-alpha-D-glucosamine 1-phosphate. Acetyl-CoA + alpha-D-Glucosamine 1-phosphate <=> CoA + N-Acetyl-alpha-D-glucosamine 1-phosphate (R05332, EC 2.3.1.157). Catalysed by bifunctional UDP-N-acetylglucosamine pyrophosphorylase / glucosamine-1-phosphate N-acetyltransferase: glmU (GCM100_28910).
(4) N-Acetyl-alpha-D-glucosamine 1-phosphate <=> UDP-N-acetyl-alpha-D-glucosamine. UTP + N-Acetyl-alpha-D-glucosamine 1-phosphate <=> Diphosphate + UDP-N-acetyl-alpha-D-glucosamine (R00416, EC 2.7.7.23). Catalysed by bifunctional UDP-N-acetylglucosamine pyrophosphorylase / glucosamine-1-phosphate N-acetyltransferase: glmU.
(5) UDP-N-acetyl-alpha-D-glucosamine <=> UDP-N-acetyl-3-(1-carboxyvinyl)-D-glucosamine. Phosphoenolpyruvate + UDP-N-acetyl-alpha-D-glucosamine <=> UDP-N-acetyl-3-(1-carboxyvinyl)-D-glucosamine + Orthophosphate (R00660, EC 2.5.1.7). Catalysed by UDP-N-acetylglucosamine 1-carboxyvinyltransferase: GCM100_14960.
(6) UDP-N-acetyl-3-(1-carboxyvinyl)-D-glucosamine <=> UDP-N-acetylmuramate. UDP-N-acetylmuramate + NAD+ <=> UDP-N-acetyl-3-(1-carboxyvinyl)-D-glucosamine + NADH + H+ (R03191, EC 1.3.1.98). Catalysed by UDP-N-acetylmuramate dehydrogenase: murB (GCM100_05760). Alternatively: UDP-N-acetylmuramate + NADP+ <=> UDP-N-acetyl-3-(1-carboxyvinyl)-D-glucosamine + NADPH + H+ (R03192, EC 1.3.1.98). Catalysed by UDP-N-acetylmuramate dehydrogenase: murB.

[Methylcitrate cycle (module M00982, complete in this genome)]
(1) Oxaloacetate + Propanoyl-CoA <=> 2-Methylcitrate. 2-Methylcitrate + CoA <=> Propanoyl-CoA + Oxaloacetate + H2O (R00931, EC 2.3.3.5). Catalysed by 2-methylcitrate synthase: GCM100_16890.
(2) 2-Methylcitrate <=> 2-Methyl-trans-aconitate. Reaction R11263. No gene is listed for this step.
(3) 2-Methyl-trans-aconitate <=> (Z)-But-2-ene-1,2,3-tricarboxylate. Reaction R11264. No gene is listed for this step.
  Alternative to steps 2-3: 2-Methylcitrate <=> (Z)-But-2-ene-1,2,3-tricarboxylate. 2-Methylcitrate <=> (Z)-But-2-ene-1,2,3-tricarboxylate + H2O (R04424, EC 4.2.1.79). Catalysed by 2-methylcitrate dehydratase: GCM100_16910.
(4) (Z)-But-2-ene-1,2,3-tricarboxylate <=> (2S,3R)-3-Hydroxybutane-1,2,3-tricarboxylate. (2S,3R)-3-Hydroxybutane-1,2,3-tricarboxylate <=> (Z)-But-2-ene-1,2,3-tricarboxylate + H2O (R04425, EC 4.2.1.99). Catalysed by aconitate hydratase A / 2-methylisocitrate dehydratase: GCM100_14810.
(5) (2S,3R)-3-Hydroxybutane-1,2,3-tricarboxylate <=> Succinate. (2S,3R)-3-Hydroxybutane-1,2,3-tricarboxylate <=> Pyruvate + Succinate (R00409, EC 4.1.3.30). Catalysed by isocitrate/methylisocitrate lyase: aceA (GCM100_23260); methylisocitrate lyase: prpB (GCM100_16900).
(6) Succinate <=> Fumarate. Reaction R02164 (sdhA, GCM100_26820, GCM100_26840), as in step 8 of module M00009.
(7) Fumarate <=> (S)-Malate. Reaction R01082 (GCM100_06840, fumC), as in step 9 of module M00009.
(8) (S)-Malate <=> Oxaloacetate. Reaction R00342 (mdh), as in step 10 of module M00009.

[Glyoxylate cycle (module M00012, complete in this genome)]
(1) Acetyl-CoA + Oxaloacetate <=> Citrate. Reaction R00351 (gltA, GCM100_13360, GCM100_13380, GCM100_16890), as in step 1 of module M00009.
(2) Citrate <=> cis-Aconitate. Reaction R01325 (GCM100_14810), as in step 2 of module M00009.
(3) cis-Aconitate <=> Isocitrate. Reaction R01900 (GCM100_14810), as in step 2 of module M00009.
(4) Isocitrate <=> Glyoxylate. Isocitrate <=> Succinate + Glyoxylate (R00479, EC 4.1.3.1). Catalysed by isocitrate/methylisocitrate lyase: aceA.
(5) Acetyl-CoA + Glyoxylate <=> (S)-Malate. (S)-Malate + CoA <=> Acetyl-CoA + H2O + Glyoxylate (R00472, EC 2.3.3.9). Catalysed by malate synthase: aceB_1 (GCM100_21670), aceB_2 (GCM100_23270).
(6) (S)-Malate <=> Oxaloacetate. Reaction R00342 (mdh), as in step 10 of module M00009.

[Threonine biosynthesis, aspartate => homoserine => threonine (module M00018, complete in this genome)]
(1) L-Aspartate <=> 4-Phospho-L-aspartate. Reaction R00480 (GCM100_01770, GCM100_37700), as in step 1 of module M00016.
(2) 4-Phospho-L-aspartate <=> L-Aspartate 4-semialdehyde. Reaction R02291 (asd_1, asd_2), as in step 2 of module M00016.
(3) L-Aspartate 4-semialdehyde <=> L-Homoserine. L-Homoserine + NAD+ <=> L-Aspartate 4-semialdehyde + NADH + H+ (R01773, EC 1.1.1.3). Catalysed by homoserine dehydrogenase: GCM100_08750. Alternatively: L-Homoserine + NADP+ <=> L-Aspartate 4-semialdehyde + NADPH + H+ (R01775, EC 1.1.1.3). Catalysed by homoserine dehydrogenase: GCM100_08750.
(4) L-Homoserine <=> O-Phospho-L-homoserine. ATP + L-Homoserine <=> ADP + O-Phospho-L-homoserine (R01771, EC 2.7.1.39). Catalysed by homoserine kinase: GCM100_08780; homoserine kinase type II: GCM100_16310.
(5) O-Phospho-L-homoserine <=> L-Threonine. O-Phospho-L-homoserine + H2O <=> L-Threonine + Orthophosphate (R01466, EC 4.2.3.1). Catalysed by threonine synthase: GCM100_08760.

[Adenine ribonucleotide degradation, AMP => Urate (module M00958, complete in this genome)]
(1) AMP <=> IMP. Reaction R00181. No gene is listed for this step.
(2) IMP <=> Inosine. IMP + H2O <=> Inosine + Orthophosphate (R01126, EC 3.1.3.5). Catalysed by 5'-nucleotidase: GCM100_32900; 5'-nucleotidase: GCM100_27210.
(3) From the substrate of step 1: AMP <=> Adenosine. AMP + H2O <=> Adenosine + Orthophosphate (R00183, EC 3.1.3.5). Catalysed by 5'-nucleotidase: GCM100_32900; 5'-nucleotidase: GCM100_27210.
(4) Adenosine <=> Inosine. Adenosine + H2O <=> Inosine + Ammonia (R01560, EC 3.5.4.4). Catalysed by adenosine deaminase: add1 (GCM100_26640); purine-nucleoside/S-methyl-5'-thioadenosine phosphorylase / adenosine deaminase: GCM100_12760.
(5) Inosine <=> Hypoxanthine. Inosine + Orthophosphate <=> Hypoxanthine + alpha-D-Ribose 1-phosphate (R01863, EC 2.4.2.1). Catalysed by purine-nucleoside phosphorylase: GCM100_26250; purine-nucleoside/S-methyl-5'-thioadenosine phosphorylase / adenosine deaminase: GCM100_12760.
